One subsystem of 1313.39228 (emmamglass/PATHGENN), a genome-scale metabolic model of an organism or community that the file does not name: 4 reactions and 6 genes.
The model file names no subsystems; reactions are grouped by the subsystem or pathway that their identifiers have in BiGG, VMH, KEGG or MetaCyc, so a group may be only a fragment of its pathway.
Gene identifiers with a prefix, such as spn:SP_1275, appear to be sequence matches in KEGG and can belong to other species.

reaction | equation | compartment | EC | gene rule | PMID
ATP:carbamate phosphotransferase | Carbamate + ATP <=> ADP + Carbamoylphosphate | cytosol | 2.7.2.2 | spn:SP_1275 or spn:SP_1276 or haxi:HAALTHF_04080n or spn:SP_2151 | -
ethylnitronate:oxygen 2-oxidoreductase (nitrite-forming) | Ethylnitronate + O2 + H+ + FMNH2 <=> H2O + FMN + Acetaldehyde + Nitrite | cytosol | 1.13.12.16 | amij:EQM06_11510 | -
ammonium-hydroxide:NADP+ oxidoreductase | Nitrite + 3 NADH + 4 H+ => NH4OH + H2O + 3 NAD | cytosol | 1.7.1.4 | hpk:Hprae_0884 | -
Ammonia:ferredoxin oxidoreductase | 6 Oxidizedferredoxin + 2 H2O + NH3 <=> 6 Reducedferredoxin + 7 H+ + Nitrite | cytosol | 1.7.7.1 | - | -

Subsystem: Nitrogen metabolism